Folate biosynthesis in Acinetobacter baumannii strain 470.1375
Subsystem of iCN718 strain model 470.1375, a genome-scale metabolic model of Acinetobacter baumannii strain 470.1375. It holds 14 reactions and 16 genes.

reaction | equation | compartment | EC | gene rule | PMID
GTP cyclohydrolase I | GTP C10H12N5O14P3 + H2O => 2-Amino-4-hydroxy-6-(erythro-1,2,3-trihydroxypropyl)dihydropteridine triphosphate + Formate + H+ | cytosol | 3.5.4.16 | ABAYE1113 | -
6-pyruvoyltetrahydropterin synthase | 2-Amino-4-hydroxy-6-(erythro-1,2,3-trihydroxypropyl)dihydropteridine triphosphate => 6-Pyruvoyl-5,6,7,8-tetrahydropterin + Inorganic triphosphate | cytosol | 4.2.3.12 | ABAYE2067 | -
Alkaline phosphatase  Dihydroneopterin | 2-Amino-4-hydroxy-6-(erythro-1,2,3-trihydroxypropyl)dihydropteridine triphosphate + 3 H2O <=> Dihydroneopterin + 2 H+ + 3 Phosphate | cytosol | 3.1.3.1 | ABAYE0811 | -
Dihydroneopterin aldolase | Dihydroneopterin <=> 2 Amino 4 hydroxy 6 hydroxymethyl 7 8 dihydropteridine C7H9N5O2 + Glycolaldehyde | cytosol | - | ABAYE1417 | -
2-amino-4-hydroxy-6-hydroxymethyldihydropteridine diphosphokinase | 2 Amino 4 hydroxy 6 hydroxymethyl 7 8 dihydropteridine C7H9N5O2 + ATP C10H12N5O13P3 => 2 Amino 4 hydroxy 6 hydroxymethyl 7 8 dihydropteridine diphosphate C7H8N5O8P2 + AMP C10H12N5O7P + H+ | cytosol | - | ABAYE1418 or ABAYE3176 | -
DHPSSS | 2 Amino 4 hydroxy 6 hydroxymethyl 7 8 dihydropteridine diphosphate C7H8N5O8P2 + 4-Aminobenzoate => Dihydropteroate | cytosol | - | ABAYE0807 or ABAYE3568 or ABAYE3612 or ABAYE3616 | -
Dihydrofolate synthase | ATP C10H12N5O13P3 + Dihydropteroate + L-Glutamate => ADP C10H12N5O10P2 + 7,8-Dihydrofolate + H+ + Phosphate | cytosol | 6.3.2.12, 6.3.2.17 | ABAYE0615 | -
Dihydropteroate synthase | 2 Amino 4 hydroxy 6 hydroxymethyl 7 8 dihydropteridine C7H9N5O2 + 4-Aminobenzoate => Dihydropteroate + H2O | cytosol | - | ABAYE0807 or ABAYE3568 or ABAYE3612 or ABAYE3616 | -
Dihydroneopterin monophosphate dephosphorylase | Dihydroneopterin monophosphate + H2O => Dihydroneopterin + Phosphate | cytosol | 3.6.1, 3.6.1.- | ABAYE3429 | -
4-amino-4-deoxychorismate synthase | Chorismate + L-Glutamine => 4-amino-4-deoxychorismate + L-Glutamate | cytosol | 2.6.1.85 | ABAYE0931 | -
4-aminobenzoate synthase | 4-amino-4-deoxychorismate => 4-Aminobenzoate + H+ + Pyruvate | cytosol | 4.1.3.38 | ABAYE3129 | -
Dihydrofolate:NAD+ oxidoreductase | Folate + H+ + NADH => 7,8-Dihydrofolate + NAD+ | cytosol | 1.5.1.3 | ABAYE3315 or ABAYE3644 | -
5,6,7,8-Tetrahydrofolate:NAD+ oxidoreductase | Folate + 2 H+ + 2 NADH => 2 NAD+ + 5,6,7,8-Tetrahydrofolate | cytosol | 1.5.1.3 | ABAYE3315 or ABAYE3644 | -
5,6,7,8-Tetrahydrofolate:NADP+ oxidoreductase | Folate + 2 H+ + 2 NADPH => 2 NADP+ + 5,6,7,8-Tetrahydrofolate | cytosol | 1.5.1.3 | ABAYE3315 or ABAYE3644 | -